A KEGG organism pathway
Organism: Listeria monocytogenes Lm60 (serotype 1/2a) (Prokaryotes > Bacteria > Bacilli > Listeria)
Projected from a reference pathway through KEGG orthologs, so not all of it need apply to this organism.

Reactions
Xylitol <=> D-Xylulose. Xylitol + NAD+ <=> D-Xylulose + NADH + H+ (R01896, EC 1.1.1.14). Catalysed by L-iditol 2-dehydrogenase: IJ09_07845, IJ09_11415, IJ09_11420.
D-Glucose 1-phosphate => UDP-glucose. UTP + D-Glucose 1-phosphate <=> Diphosphate + UDP-glucose (R00289, EC 2.7.7.9). Catalysed by UTP--glucose-1-phosphate uridylyltransferase: IJ09_04895.
L-Xylulose <=> L-Xylulose 1-phosphate. ATP + L-Xylulose <=> ADP + L-Xylulose 1-phosphate (R01902, EC 2.7.1.5). Catalysed by rhamnulokinase: IJ09_10450.
L-Xylulose 1-phosphate <=> Glycerone phosphate + Glycolaldehyde (R01785, EC 4.1.2.19). Catalysed by rhamnulose-1-phosphate aldolase: IJ09_10460.
D-Ribulose 5-phosphate <=> D-Xylulose 5-phosphate (R01529, EC 5.1.3.1). Catalysed by ribulose-phosphate 3-epimerase: IJ09_00740, IJ09_06650, IJ09_07850, IJ09_07880, IJ09_11435, IJ09_11445.
D-Ribitol 5-phosphate <=> D-Ribulose 5-phosphate. D-Ribitol 5-phosphate + NADP+ <=> D-Ribulose 5-phosphate + NADPH + H+ (R01525, EC 1.1.1.405). Catalysed by ribitol-5-phosphate 2-dehydrogenase (NADP+): IJ09_04850.
D-Ribulose 1-phosphate <=> Glycerone phosphate + Glycolaldehyde (R12696, EC 4.1.2.17). Catalysed by L-fuculose-phosphate aldolase: IJ09_14470.
D-Ribitol 5-phosphate <=> CDP-ribitol. CTP + D-Ribitol 5-phosphate <=> Diphosphate + CDP-ribitol (R02921, EC 2.7.7.40). Catalysed by D-ribitol-5-phosphate cytidylyltransferase: IJ09_04855.

Name of this pathway: Pentose and glucuronate interconversions - Listeria monocytogenes Lm60 (serotype 1/2a)
KEGG pathway lmom00040
Class: Metabolism > Carbohydrate metabolism
